Aminoacyl-tRNA biosynthesis - Peribacillus sp. S4
KEGG pathway pers00970
Organism: Peribacillus sp. S4 (Prokaryotes > Bacteria > Bacilli > Peribacillus)
Genes are placed on KEGG's reference pathway by orthology. The organism may not use every step.
Only part of this genome's gene assignments is listed here.
Class: Genetic Information Processing > Translation

Reactions
- L-Tyrosine => L-Tyrosyl-tRNA(Tyr). ATP + L-Tyrosine + tRNA(Tyr) <=> AMP + Diphosphate + L-Tyrosyl-tRNA(Tyr) (R02918, EC 6.1.1.1). Catalysed by tyrosyl-tRNA synthetase: tyrS (ACJ9PY_19545).
- L-Arginine => L-Arginyl-tRNA(Arg). ATP + L-Arginine + tRNA(Arg) <=> AMP + Diphosphate + L-Arginyl-tRNA(Arg) (R03646, EC 6.1.1.19). Catalysed by arginyl-tRNA synthetase: argS (ACJ9PY_21970), argS (ACJ9PY_26105).
- L-Asparagine => L-Asparaginyl-tRNA(Asn). ATP + L-Asparagine + tRNA(Asn) <=> AMP + Diphosphate + L-Asparaginyl-tRNA(Asn) (R03648, EC 6.1.1.22). Catalysed by asparaginyl-tRNA synthetase: asnS (ACJ9PY_16340).
- L-Asparaginyl-tRNA(Asn) => L-Aspartyl-tRNA(Asn). L-Asparaginyl-tRNA(Asn) + L-Glutamate + Orthophosphate + ADP <=> L-Aspartyl-tRNA(Asn) + L-Glutamine + ATP + H2O (R04212, EC 6.3.5.6). Catalysed by aspartyl-tRNA(Asn)/glutamyl-tRNA(Gln) amidotransferase subunit B: gatB (ACJ9PY_02310); aspartyl-tRNA(Asn)/glutamyl-tRNA(Gln) amidotransferase subunit C: gatC (ACJ9PY_02300).
- L-Cysteine => L-Cysteinyl-tRNA(Cys). ATP + L-Cysteine + tRNA(Cys) <=> AMP + Diphosphate + L-Cysteinyl-tRNA(Cys) (R03650, EC 6.1.1.16). Catalysed by cysteinyl-tRNA synthetase: cysS (ACJ9PY_00600).
- L-Glutamate => L-Glutamyl-tRNA(Gln). ATP + L-Glutamate + tRNA(Gln) <=> AMP + Diphosphate + L-Glutamyl-tRNA(Gln) (R03651, EC 6.1.1.24). Catalysed by nondiscriminating glutamyl-tRNA synthetase: gltX (ACJ9PY_00590).
- Glutaminyl-tRNA => L-Glutamyl-tRNA(Gln). Glutaminyl-tRNA + L-Glutamate + Orthophosphate + ADP <=> L-Glutamyl-tRNA(Gln) + L-Glutamine + ATP + H2O (R03905, EC 6.3.5.7). Catalysed by aspartyl-tRNA(Asn)/glutamyl-tRNA(Gln) amidotransferase subunit B: gatB; aspartyl-tRNA(Asn)/glutamyl-tRNA(Gln) amidotransferase subunit C: gatC.
- Glycine => Glycyl-tRNA(Gly). ATP + Glycine + tRNA(Gly) <=> AMP + Diphosphate + Glycyl-tRNA(Gly) (R03654, EC 6.1.1.14). Catalysed by glycyl-tRNA synthetase alpha chain: glyQ (ACJ9PY_17740); glycyl-tRNA synthetase beta chain: glyS (ACJ9PY_17735).
- L-Histidine => L-Histidyl-tRNA(His). ATP + L-Histidine + tRNA(His) <=> AMP + Diphosphate + L-Histidyl-tRNA(His) (R03655, EC 6.1.1.21). Catalysed by histidyl-tRNA synthetase: hisS (ACJ9PY_18470).
- L-Isoleucine => L-Isoleucyl-tRNA(Ile). ATP + L-Isoleucine + tRNA(Ile) <=> AMP + Diphosphate + L-Isoleucyl-tRNA(Ile) (R03656, EC 6.1.1.5). Catalysed by isoleucyl-tRNA synthetase: ileS (ACJ9PY_07895).
- L-Leucine => L-Leucyl-tRNA. ATP + L-Leucine + tRNA(Leu) <=> AMP + Diphosphate + L-Leucyl-tRNA (R03657, EC 6.1.1.4). Catalysed by leucyl-tRNA synthetase: leuS (ACJ9PY_23695).
- L-Lysine => L-Lysyl-tRNA. ATP + L-Lysine + tRNA(Lys) <=> AMP + Diphosphate + L-Lysyl-tRNA (R03658, EC 6.1.1.6). Catalysed by lysyl-tRNA synthetase, class II: lysS (ACJ9PY_00465).
- L-Methionyl-tRNA + 10-Formyltetrahydrofolate <=> Tetrahydrofolate + N-Formylmethionyl-tRNA (R03940, EC 2.1.2.9). Catalysed by methionyl-tRNA formyltransferase: fmt (ACJ9PY_08010).
- L-Phenylalanine => L-Phenylalanyl-tRNA(Phe). ATP + L-Phenylalanine + tRNA(Phe) <=> AMP + Diphosphate + L-Phenylalanyl-tRNA(Phe) (R03660, EC 6.1.1.20). Catalysed by phenylalanyl-tRNA synthetase alpha chain: pheS (ACJ9PY_19065); phenylalanyl-tRNA synthetase beta chain: pheT (ACJ9PY_19060).
- L-Proline => L-Prolyl-tRNA(Pro). ATP + L-Proline + tRNA(Pro) <=> AMP + Diphosphate + L-Prolyl-tRNA(Pro) (R03661, EC 6.1.1.15). Catalysed by prolyl-tRNA synthetase: ACJ9PY_08305.
- L-Serine => L-Seryl-tRNA(Ser). ATP + L-Serine + tRNA(Ser) <=> AMP + Diphosphate + L-Seryl-tRNA(Ser) (R03662, EC 6.1.1.11). Catalysed by seryl-tRNA synthetase: serS (ACJ9PY_00080).
- L-Threonine => L-Threonyl-tRNA(Thr). ATP + L-Threonine + tRNA(Thr) <=> AMP + Diphosphate + L-Threonyl-tRNA(Thr) (R03663, EC 6.1.1.3). Catalysed by threonyl-tRNA synthetase: thrS (ACJ9PY_19185), thrS (ACJ9PY_20635).
- L-Tryptophan => L-Tryptophanyl-tRNA(Trp). ATP + L-Tryptophan + tRNA(Trp) <=> AMP + Diphosphate + L-Tryptophanyl-tRNA(Trp) (R03664, EC 6.1.1.2). Catalysed by tryptophanyl-tRNA synthetase: trpS (ACJ9PY_06325).
- L-Aspartate => L-Aspartyl-tRNA(Asp). tRNA(Asp) + L-Aspartate + ATP <=> L-Aspartyl-tRNA(Asp) + Diphosphate + AMP (R05577, EC 6.1.1.12). Catalysed by aspartyl-tRNA synthetase: aspS (ACJ9PY_18465).
- L-Glutamate => L-Glutamyl-tRNA(Glu). tRNA(Glu) + L-Glutamate + ATP <=> L-Glutamyl-tRNA(Glu) + Diphosphate + AMP (R05578, EC 6.1.1.24). Catalysed by nondiscriminating glutamyl-tRNA synthetase: gltX.
- L-Serine => L-Seryl-tRNA(Sec). ATP + L-Serine + tRNA(Sec) <=> AMP + Diphosphate + L-Seryl-tRNA(Sec) (R08218, EC 6.1.1.11). Catalysed by seryl-tRNA synthetase: serS.

Other genes on the map
- ACJ9PY_01550: tRNA-Asp [K14221]
- ACJ9PY_00975: tRNA-Gln [K14223]
